One subsystem of AGORA2 Escherichia coli DEC3B, a genome-scale metabolic model of Escherichia coli DEC3B, version 2.01: 8 reactions and 9 genes.

reaction | equation | compartment | EC | gene rule | PMID
CMP-N-acetylneuraminate:alpha-N-acetylneuraminyl-2,3-beta-D-galactoside alpha-2,8-N-acetylneuraminyltransferase | CMP-N-acetyl-beta-neuraminate(2-) + alpha-N-acetylneuraminosyl-(2->3)-beta-D-galactosyl-(1->4)-beta-D-glucosylceramide(1-) ⇌ CMP + GD3 + H+ | cytosol | - | BE79_RS23245 or WP_000347215.1 | -
CMP-N-acetylneuraminate:alpha-N-acetylneuraminyl-2,3-beta-D-galactoside alpha-2,8-N-acetylneuraminyltransferase | alpha-N-Acetylneuraminyl-2,3-beta-D-galactosyl-R + CMP-N-acetyl-beta-neuraminate(2-) ⇌ alpha-N-Acetylneuraminyl-2,8-alpha-N-acetylneuraminyl-2,3-beta-D- galactosyl-R + CMP + H+ | cytosol | - | BE79_RS23245 or WP_000347215.1 | -
Acylneuraminyl hydrolase | N-acetylneuraminate + GT1b ⇌ GQ1 + H2O | cytosol | - | WP_000871478.1 | -
Acylneuraminyl hydrolase | N-acetylneuraminate + D-galactosyl-N-acylsphingosine + H+ ⇌ N-Acetylneuraminyl-Galactosylceramide + H2O | cytosol | - | WP_000871478.1 | -
beta-L-galactose-1-phosphate phosphohydrolase | D-galactopyranose 1-phosphate + H2O ⇌ L-Galactose + phosphate | cytosol | - | WP_001302045.1 | -
Dolichyl-beta-D-mannosyl-phosphate dolichylphosphohydrolase | Dolichyl phosphate D-mannose, human liver homolog + 10 H2O ⇌ dolichyl phosphate(2-) + 10 H+ + 10 D-Mannose | cytosol | - | WP_001302384.1 | -
D-Galactosyl-N-acetyl-D-galactosaminyl-(N-acetylneuraminyl)-D- galactosyl-D-glucosylceramide galactohydrolase | ganglioside GM1 + H2O ⇌ N-Acetyl-D-galactosaminyl-1,4-beta-N-acetylneuraminyl-2,3-alpha-D- galactosyl-1,4-beta-D-glucosylceramide + D-Galactose | cytosol | - | BE79_RS23615 or WP_000177948.1 | -
UDP-alpha-D-galactose:D-galactosyl-(1->4)-beta-D-glucosyl-R 3-beta-galactosyltransferase | D-Galactosyl-1,4-beta-D-glucosyl-R + UDP-D-galactose(2-) ⇌ D-Galactosyl-1,3-beta-D-galactosyl-1,4-beta-D-glucosyl-R + H+ + UDP | cytosol | - | BE79_RS24365 or WP_000139661.1 | -

Subsystem: N-glycan degradation